1349.244 (emmamglass/PATHGENN): Folate biosynthesis
Organism: Streptococcus uberis
12 reactions and 9 genes.
The model file names no subsystems; reactions are grouped by the subsystem or pathway that their identifiers have in BiGG, VMH, KEGG or MetaCyc, so a group may be only a fragment of its pathway.
Gene identifiers with a prefix, such as sub:SUB0813, appear to be sequence matches in KEGG and can belong to other species.

1. Gtp 8,9-Hydrolase (rxn00302_c), EC 3.5.4.16
   H2O + GTP → Formamidopyrimidine nucleoside triphosphate + H+  (cytosol)
   Genes: sub:SUB0813 or gha:NCTC10459_00851

2. Formamidopyrimidine Nucleoside Triphosphate Amidohydrolase (rxn03419_c), EC 3.5.4.16
   H2O + Formamidopyrimidine nucleoside triphosphate ⇌ 2,5-Diaminopyrimidine nucleoside triphosphate + Formate + H+  (cytosol)
   Genes: sub:SUB0813 or gha:NCTC10459_00851

3. 2,5-Diaminopyrimidine Nucleoside Triphosphate Mutase (rxn03421_c), EC 3.5.4.16
   2,5-Diaminopyrimidine nucleoside triphosphate ⇌ 2,5-Diamino-6-(5'-triphosphoryl-3',4'-trihydroxy-2'-oxopentyl)- amino-4-oxopyrimidine  (cytosol)
   Genes: sub:SUB0813 or gha:NCTC10459_00851

4. 2-Amino-4-Hydroxy-6-(Erythro-1,2,3-Trihydroxypropyl) Dihydropteridine Triphosphate Hydrolase (rxn03174_c), EC 3.5.4.16
   2,5-Diamino-6-(5'-triphosphoryl-3',4'-trihydroxy-2'-oxopentyl)- amino-4-oxopyrimidine → 7,8-Dihydroneopterin 3'-triphosphate + H2O  (cytosol)
   Genes: sub:SUB0813 or gha:NCTC10459_00851

5. 2-Amino-4-Hydroxy-6-(Erythro-1,2,3-Trihydroxypropyl) Dihydropteridine Triphosphate Phosphohydrolase (Alkaline Optimum) (rxn03167_c), EC 3.1.3.1
   3 H2O + 7,8-Dihydroneopterin 3'-triphosphate → Dihydroneopterin + 3 Phosphate + 2 H+  (cytosol)
   Genes: stk:STP_1551

6. Dihydroneopterin Aldolase (rxn30368_c), EC 4.1.2.25
   Dihydroneopterin ⇌ Glycolaldehyde + 6-hydroxymethyl dihydropterin  (cytosol)
   Genes: sub:SUB0815

7. 2-amino-4-hydroxy-6-hydroxymethyldihydropteridine diphosphokinase (rxn30396_c), EC 2.7.6.3
   6-hydroxymethyl dihydropterin + ATP ⇌ 2-Amino-4-hydroxy-6-hydroxymethyl-7-8-dihydropteridinediphosphate + AMP + 2 H+  (cytosol)
   Genes: sub:SUB0816

8. (2-amino-4-hydroxy-7,8-dihydropteridin-6-yl)methyl-diphosphate:4-aminobenzoate 2-amino-4-hydroxydihydropteridine-6-methenyltransferase (rxn30380_c), EC 2.5.1.15
   ABEE + 2-Amino-4-hydroxy-6-hydroxymethyl-7-8-dihydropteridinediphosphate → PPi + Dihydropteroate  (cytosol)
   Genes: sub:SUB0814

9. 7,8-dihydrofolate synthetase (rxn19488_c), EC 6.3.2.12, 6.3.2.17
   Dihydropteroate + ATP + L-Glutamate → ADP + Phosphate + H+ + Dihydrofolate  (cytosol)
   Genes: sub:SUB0812

10. 2-Amino-4-hydroxy-6-hydroxymethyl-7,8-dihydropteridine:4- (rxn30369_c), EC 2.5.1.15
   ABEE + 6-hydroxymethyl dihydropterin ⇌ H2O + Dihydropteroate  (cytosol)
   Genes: sub:SUB0814

11. Dihydroneopterin triphosphate pyrophosphatase (rxn03173_c), EC 3.6.1.-, 3.6.1.67
   H2O + 7,8-Dihydroneopterin 3'-triphosphate → Dihydroneopterin phosphate + PPi + H+  (cytosol)
   Genes: sil:SPO0803

12. Molybdenum Cofactor Biosynthesis Protein 1 (rxn24829_c), EC 4.1.99.18
   H2O + GTP → 8-amino-2,12,12-trihydroxy-4,4a,5a,6,9,10,11,11a,12,12a-decahydro-[1,3,2]dioxaphosphinino[4',5':5,6]pyrano[3,2-g]pteridine 2-oxide + PPi + H+  (cytosol)
   Genes: mtuh:I917_06110